Linoleic acid metabolism in Bacillus cereus (strain Q1)
Subsystem of Path2Models BMID000000140818, a genome-scale metabolic model of Bacillus cereus (strain Q1). It holds 1 reaction and 2 genes.
The model assigns no subsystems; reactions are grouped by the KEGG pathway of their KEGG reaction, so a group may be only a fragment of its pathway. Arrows are two-way because the pipeline did not curate directions.

- 2 H2O + gamma-linolenate + an oxidized electron acceptor ⇌ AH2 + linoleate + dioxygen in the intracellular. Linoleoyl-CoA,hydrogen-donor:oxygen oxidoreductase (EC 1.14.19.-, 1.14.19.3), encoded by MetaCyc_GJ7M_427_MONOMER or MetaCyc_GJ7M_2803_MONOMER.

Genes: MetaCyc_GJ7M_427_MONOMER, MetaCyc_GJ7M_2803_MONOMER